Thiamine metabolism - Buchnera aphidicola APS (Acyrthosiphon pisum)
KEGG pathway buc00730
Organism: Buchnera aphidicola APS (Acyrthosiphon pisum) (Prokaryotes > Bacteria > Enterobacteria > Buchnera)
Derived from the reference map by orthology, which does not show that the pathway is active here.
Class: Metabolism > Metabolism of cofactors and vitamins

[Reactions]
  Thiamin monophosphate => Thiamin diphosphate. ATP + Thiamin monophosphate <=> ADP + Thiamin diphosphate (R00617, EC 2.7.4.16). Catalysed by thiamine-monophosphate kinase: thiL (BU460).
  Thiamin diphosphate => Thiamin triphosphate. Thiamin diphosphate + ADP <=> Thiamin triphosphate + AMP (R11319, EC 2.7.4.3). Catalysed by adenylate kinase: adk (BU484).
  D-Glyceraldehyde 3-phosphate + Pyruvate => 1-Deoxy-D-xylulose 5-phosphate. Pyruvate + D-Glyceraldehyde 3-phosphate <=> 1-Deoxy-D-xylulose 5-phosphate + CO2 (R05636, EC 2.2.1.7). Catalysed by 1-deoxy-D-xylulose-5-phosphate synthase: dxs (BU464).
  [Enzyme]-cysteine + L-Cysteine => [Enzyme]-S-sulfanylcysteine. [Enzyme]-cysteine + L-Cysteine <=> [Enzyme]-S-sulfanylcysteine + L-Alanine (R07460, EC 2.8.1.7). Catalysed by cysteine desulfurase: yfhO (BU602).
